Transport, extracellular in Bacillus toyonensis BAG1O 2 (part 2 of 3)
Subsystem of AGORA2 Bacillus toyonensis BAG1O 2, a genome-scale metabolic model of Bacillus toyonensis BAG1O 2, version 2.01. It holds 186 reactions and 236 genes.

- ATP [cytosol] + ethanesulfonate [extracellular space] + Water [cytosol] => ADP [cytosol] + ethanesulfonate [cytosol] + proton [cytosol] + hydrogenphosphate [cytosol]. ethanesulfonate transport via ABC system, encoded by Bacillus_toyonensis_BAG1O_2__.RAST.CDS.2697 and Bacillus_toyonensis_BAG1O_2__.RAST.CDS.2696 and Bacillus_toyonensis_BAG1O_2__.RAST.CDS.2695.
- Ethanol [extracellular space] + proton [extracellular space] <=> Ethanol [cytosol] + proton [cytosol]. ethanol reversible transport via proton symport, no gene assigned.
- 5-Fluorocytosine [extracellular space] <=> 5-Fluorocytosine [cytosol]. 5-fluorocytosine transport via Faciliated Diffusion, encoded by 1053168.3.1030.peg.
- ATP [cytosol] + Fe2+ [extracellular space] + Water [cytosol] => ADP [cytosol] + Fe2+ [cytosol] + proton [cytosol] + hydrogenphosphate [cytosol]. iron (II) transport via ABC system, encoded by Bacillus_toyonensis_BAG1O_2__.RAST.CDS.716 or Bacillus_toyonensis_BAG1O_2__.RAST.CDS.4820 or Bacillus_toyonensis_BAG1O_2__.RAST.CDS.4821.
- ATP [cytosol] + Fe3+ [extracellular space] + Water [cytosol] => ADP [cytosol] + Fe3+ [cytosol] + proton [cytosol] + hydrogenphosphate [cytosol]. iron (III) transport via ABC system (EC 3.6.3.30), no gene assigned.
- ATP [cytosol] + Ferrichrome [extracellular space] + Water [cytosol] => ADP [cytosol] + Ferrichrome [cytosol] + proton [cytosol] + hydrogenphosphate [cytosol]. Ferrichrome transport via ABC module, encoded by (Bacillus_toyonensis_BAG1O_2__.RAST.CDS.5138 or Bacillus_toyonensis_BAG1O_2__.RAST.CDS.2166 or Bacillus_toyonensis_BAG1O_2__.RAST.CDS.181) and unknown genes.
- ATP [cytosol] + 2 Citrate [extracellular space] + Fe3+ [extracellular space] + Water [cytosol] => ADP [cytosol] + 2 Citrate [cytosol] + Fe3+ [cytosol] + proton [cytosol] + hydrogenphosphate [cytosol]. iron (III) dicitrate transport via ABC system, encoded by Bacillus_toyonensis_BAG1O_2__.RAST.CDS.2167 or Bacillus_toyonensis_BAG1O_2__.RAST.CDS.3388.
- Formate [extracellular space] + proton [extracellular space] <=> Formate [cytosol] + proton [cytosol]. formate transport in via proton symport, encoded by Bacillus_toyonensis_BAG1O_2__.RAST.CDS.1885 or Bacillus_toyonensis_BAG1O_2__.RAST.CDS.2071.
- D-Fructose [extracellular space] + Phosphoenolpyruvate [cytosol] => D-Fructose 1-phosphate [cytosol] + Pyruvate [cytosol]. D-fructose transport via PEP:Pyr PTS, encoded by unknown gene and Bacillus_toyonensis_BAG1O_2__.RAST.CDS.1897 and Bacillus_toyonensis_BAG1O_2__.RAST.CDS.1481 and Bacillus_toyonensis_BAG1O_2__.RAST.CDS.1897 and Bacillus_toyonensis_BAG1O_2__.RAST.CDS.1897.
- galactitol [extracellular space] + Phosphoenolpyruvate [cytosol] => Galactitol 1-phosphate [cytosol] + Pyruvate [cytosol]. Galactitol transport via PEP:Pyr PTS, encoded by unknown gene and Bacillus_toyonensis_BAG1O_2__.RAST.CDS.1481 and unknown genes.
- D-Glucosamine [extracellular space] + Phosphoenolpyruvate [cytosol] => D-Glucosamine 6-phosphate [cytosol] + Pyruvate [cytosol]. D-glucosamine transport via PEP:Pyr PTS, encoded by unknown gene and Bacillus_toyonensis_BAG1O_2__.RAST.CDS.1481.
- ATP [cytosol] + gamma-butyrobetaine [extracellular space] + Water [cytosol] => ADP [cytosol] + gamma-butyrobetaine [cytosol] + proton [cytosol] + hydrogenphosphate [cytosol]. gbbtn[c] ABC transport, encoded by (Bacillus_toyonensis_BAG1O_2__.RAST.CDS.2834 or Bacillus_toyonensis_BAG1O_2__.RAST.CDS.3360) and (Bacillus_toyonensis_BAG1O_2__.RAST.CDS.2836 or Bacillus_toyonensis_BAG1O_2__.RAST.CDS.3360) and (Bacillus_toyonensis_BAG1O_2__.RAST.CDS.3361 or Bacillus_toyonensis_BAG1O_2__.RAST.CDS.2835).
- D-gluconate [extracellular space] + proton [extracellular space] <=> D-gluconate [cytosol] + proton [cytosol]. D-gluconate transport via proton symport, reversible, encoded by Bacillus_toyonensis_BAG1O_2__.RAST.CDS.3369.
- ATP [cytosol] + D-glucose [extracellular space] + Water [cytosol] => ADP [cytosol] + D-glucose [cytosol] + proton [cytosol] + hydrogenphosphate [cytosol]. D-glucose transport via ABC system (EC 3.6.3.17), no gene assigned.
- D-glucose [extracellular space] + Phosphoenolpyruvate [cytosol] => D-Glucose 6-phosphate [cytosol] + Pyruvate [cytosol]. D-glucose transport via PEP:Pyr PTS, encoded by (Bacillus_toyonensis_BAG1O_2__.RAST.CDS.242 and unknown genes or (Bacillus_toyonensis_BAG1O_2__.RAST.CDS.242 and Bacillus_toyonensis_BAG1O_2__.RAST.CDS.1481 and unknown genes or (Bacillus_toyonensis_BAG1O_2__.RAST.CDS.5106 and Bacillus_toyonensis_BAG1O_2__.RAST.CDS.5106).
- L-glutamine [extracellular space] + Sodium [extracellular space] => L-glutamine [cytosol] + Sodium [cytosol]. Transport of L-Glutamine  via Sodium Symport, Reversible, encoded by Bacillus_toyonensis_BAG1O_2__.RAST.CDS.3143.
- L-glutamate [extracellular space] + proton [extracellular space] <=> L-glutamate [cytosol] + proton [cytosol]. L-glutamate transport via proton symport, reversible, encoded by Bacillus_toyonensis_BAG1O_2__.RAST.CDS.4178 or (Bacillus_toyonensis_BAG1O_2__.RAST.CDS.3827 or Bacillus_toyonensis_BAG1O_2__.RAST.CDS.4134).
- ATP [cytosol] + Glycyl-L-asparagine [extracellular space] + Water [cytosol] => ADP [cytosol] + Glycyl-L-asparagine [cytosol] + proton [cytosol] + hydrogenphosphate [cytosol]. Glycyl-L-asparagine transport via ABC system, encoded by (Bacillus_toyonensis_BAG1O_2__.RAST.CDS.4391 or Bacillus_toyonensis_BAG1O_2__.RAST.CDS.4645 or Bacillus_toyonensis_BAG1O_2__.RAST.CDS.5292 or Bacillus_toyonensis_BAG1O_2__.RAST.CDS.5253) or (Bacillus_toyonensis_BAG1O_2__.RAST.CDS.3377 or Bacillus_toyonensis_BAG1O_2__.RAST.CDS.4647 or Bacillus_toyonensis_BAG1O_2__.RAST.CDS.5294 or Bacillus_toyonensis_BAG1O_2__.RAST.CDS.5255 or Bacillus_toyonensis_BAG1O_2__.RAST.CDS.3261 or Bacillus_toyonensis_BAG1O_2__.RAST.CDS.4393 or Bacillus_toyonensis_BAG1O_2__.RAST.CDS.4734) or (Bacillus_toyonensis_BAG1O_2__.RAST.CDS.4392 or Bacillus_toyonensis_BAG1O_2__.RAST.CDS.5293 or Bacillus_toyonensis_BAG1O_2__.RAST.CDS.4646 or Bacillus_toyonensis_BAG1O_2__.RAST.CDS.5254) or (Bacillus_toyonensis_BAG1O_2__.RAST.CDS.2771 or Bacillus_toyonensis_BAG1O_2__.RAST.CDS.4649 or Bacillus_toyonensis_BAG1O_2__.RAST.CDS.4692 or Bacillus_toyonensis_BAG1O_2__.RAST.CDS.2734 or Bacillus_toyonensis_BAG1O_2__.RAST.CDS.5287 or Bacillus_toyonensis_BAG1O_2__.RAST.CDS.4395 or Bacillus_toyonensis_BAG1O_2__.RAST.CDS.3768 or Bacillus_toyonensis_BAG1O_2__.RAST.CDS.5291 or Bacillus_toyonensis_BAG1O_2__.RAST.CDS.4389 or Bacillus_toyonensis_BAG1O_2__.RAST.CDS.2052 or Bacillus_toyonensis_BAG1O_2__.RAST.CDS.2054 or Bacillus_toyonensis_BAG1O_2__.RAST.CDS.3582 or Bacillus_toyonensis_BAG1O_2__.RAST.CDS.5257 or Bacillus_toyonensis_BAG1O_2__.RAST.CDS.2053 or Bacillus_toyonensis_BAG1O_2__.RAST.CDS.5286 or Bacillus_toyonensis_BAG1O_2__.RAST.CDS.1905).
- ATP [cytosol] + Glycyl-L-aspartate [extracellular space] + Water [cytosol] => ADP [cytosol] + Glycyl-L-aspartate [cytosol] + proton [cytosol] + hydrogenphosphate [cytosol]. Glycyl-L-aspartate transport via ABC system, encoded by (Bacillus_toyonensis_BAG1O_2__.RAST.CDS.5253 or Bacillus_toyonensis_BAG1O_2__.RAST.CDS.5292 or Bacillus_toyonensis_BAG1O_2__.RAST.CDS.4391 or Bacillus_toyonensis_BAG1O_2__.RAST.CDS.4645) or (Bacillus_toyonensis_BAG1O_2__.RAST.CDS.4734 or Bacillus_toyonensis_BAG1O_2__.RAST.CDS.4393 or Bacillus_toyonensis_BAG1O_2__.RAST.CDS.3261 or Bacillus_toyonensis_BAG1O_2__.RAST.CDS.5255 or Bacillus_toyonensis_BAG1O_2__.RAST.CDS.5294 or Bacillus_toyonensis_BAG1O_2__.RAST.CDS.4647 or Bacillus_toyonensis_BAG1O_2__.RAST.CDS.3377) or (Bacillus_toyonensis_BAG1O_2__.RAST.CDS.4646 or Bacillus_toyonensis_BAG1O_2__.RAST.CDS.4392 or Bacillus_toyonensis_BAG1O_2__.RAST.CDS.5293 or Bacillus_toyonensis_BAG1O_2__.RAST.CDS.5254) or (Bacillus_toyonensis_BAG1O_2__.RAST.CDS.2054 or Bacillus_toyonensis_BAG1O_2__.RAST.CDS.5257 or Bacillus_toyonensis_BAG1O_2__.RAST.CDS.3582 or Bacillus_toyonensis_BAG1O_2__.RAST.CDS.2053 or Bacillus_toyonensis_BAG1O_2__.RAST.CDS.5286 or Bacillus_toyonensis_BAG1O_2__.RAST.CDS.1905 or Bacillus_toyonensis_BAG1O_2__.RAST.CDS.4649 or Bacillus_toyonensis_BAG1O_2__.RAST.CDS.2771 or Bacillus_toyonensis_BAG1O_2__.RAST.CDS.4692 or Bacillus_toyonensis_BAG1O_2__.RAST.CDS.2734 or Bacillus_toyonensis_BAG1O_2__.RAST.CDS.4395 or Bacillus_toyonensis_BAG1O_2__.RAST.CDS.3768 or Bacillus_toyonensis_BAG1O_2__.RAST.CDS.5287 or Bacillus_toyonensis_BAG1O_2__.RAST.CDS.5291 or Bacillus_toyonensis_BAG1O_2__.RAST.CDS.2052 or Bacillus_toyonensis_BAG1O_2__.RAST.CDS.4389).
- ATP [cytosol] + glycine betaine [extracellular space] + Water [cytosol] => ADP [cytosol] + glycine betaine [cytosol] + proton [cytosol] + hydrogenphosphate [cytosol]. Glycine betaine transport via ABC system, encoded by ((Bacillus_toyonensis_BAG1O_2__.RAST.CDS.2834 or Bacillus_toyonensis_BAG1O_2__.RAST.CDS.3360) and (Bacillus_toyonensis_BAG1O_2__.RAST.CDS.3361 or Bacillus_toyonensis_BAG1O_2__.RAST.CDS.2835) and (Bacillus_toyonensis_BAG1O_2__.RAST.CDS.2836 or Bacillus_toyonensis_BAG1O_2__.RAST.CDS.3360)) or Bacillus_toyonensis_BAG1O_2__.RAST.CDS.3529 or (Bacillus_toyonensis_BAG1O_2__.RAST.CDS.3361 or Bacillus_toyonensis_BAG1O_2__.RAST.CDS.2835).
- glycine betaine [extracellular space] + proton [extracellular space] <=> glycine betaine [cytosol] + proton [cytosol]. Glycine betaine transport via proton symport, reversible, encoded by Bacillus_toyonensis_BAG1O_2__.RAST.CDS.326.
- ATP [cytosol] + Glycerol 3-phosphate [extracellular space] + Water [cytosol] => ADP [cytosol] + Glycerol 3-phosphate [cytosol] + proton [cytosol] + hydrogenphosphate [cytosol]. sn-Glycerol 3-phosphate transport via ABC system (EC 3.6.3.20), encoded by Bacillus_toyonensis_BAG1O_2__.RAST.CDS.4971 or Bacillus_toyonensis_BAG1O_2__.RAST.CDS.4968 or Bacillus_toyonensis_BAG1O_2__.RAST.CDS.4969 or Bacillus_toyonensis_BAG1O_2__.RAST.CDS.4970.
- Glycerol 3-phosphate [extracellular space] + proton [extracellular space] => Glycerol 3-phosphate [cytosol] + proton [cytosol]. glycerol-3-phosphate transport in via proton symport irreversible, encoded by Bacillus_toyonensis_BAG1O_2__.RAST.CDS.4876.
- ATP [cytosol] + Gly-Cys [extracellular space] + Water [cytosol] => ADP [cytosol] + Gly-Cys [cytosol] + proton [cytosol] + hydrogenphosphate [cytosol]. Gly-Cys ABC transporter, encoded by (Bacillus_toyonensis_BAG1O_2__.RAST.CDS.4391 or Bacillus_toyonensis_BAG1O_2__.RAST.CDS.4645 or Bacillus_toyonensis_BAG1O_2__.RAST.CDS.5292 or Bacillus_toyonensis_BAG1O_2__.RAST.CDS.5253) or (Bacillus_toyonensis_BAG1O_2__.RAST.CDS.4734 or Bacillus_toyonensis_BAG1O_2__.RAST.CDS.4393 or Bacillus_toyonensis_BAG1O_2__.RAST.CDS.5255 or Bacillus_toyonensis_BAG1O_2__.RAST.CDS.3261 or Bacillus_toyonensis_BAG1O_2__.RAST.CDS.4647 or Bacillus_toyonensis_BAG1O_2__.RAST.CDS.3377 or Bacillus_toyonensis_BAG1O_2__.RAST.CDS.5294) or (Bacillus_toyonensis_BAG1O_2__.RAST.CDS.4646 or Bacillus_toyonensis_BAG1O_2__.RAST.CDS.4392 or Bacillus_toyonensis_BAG1O_2__.RAST.CDS.5293 or Bacillus_toyonensis_BAG1O_2__.RAST.CDS.5254) or (Bacillus_toyonensis_BAG1O_2__.RAST.CDS.2771 or Bacillus_toyonensis_BAG1O_2__.RAST.CDS.4649 or Bacillus_toyonensis_BAG1O_2__.RAST.CDS.4692 or Bacillus_toyonensis_BAG1O_2__.RAST.CDS.5291 or Bacillus_toyonensis_BAG1O_2__.RAST.CDS.4389 or Bacillus_toyonensis_BAG1O_2__.RAST.CDS.2052 or Bacillus_toyonensis_BAG1O_2__.RAST.CDS.2734 or Bacillus_toyonensis_BAG1O_2__.RAST.CDS.5287 or Bacillus_toyonensis_BAG1O_2__.RAST.CDS.4395 or Bacillus_toyonensis_BAG1O_2__.RAST.CDS.3768 or Bacillus_toyonensis_BAG1O_2__.RAST.CDS.3582 or Bacillus_toyonensis_BAG1O_2__.RAST.CDS.5257 or Bacillus_toyonensis_BAG1O_2__.RAST.CDS.2053 or Bacillus_toyonensis_BAG1O_2__.RAST.CDS.2054 or Bacillus_toyonensis_BAG1O_2__.RAST.CDS.1905 or Bacillus_toyonensis_BAG1O_2__.RAST.CDS.5286).
- Glycerol [cytosol] <=> Glycerol [extracellular space]. Glycerol Transport via Channel, encoded by Bacillus_toyonensis_BAG1O_2__.RAST.CDS.4527.
- ATP [cytosol] + Glycyl-L-glutamine [extracellular space] + Water [cytosol] => ADP [cytosol] + Glycyl-L-glutamine [cytosol] + proton [cytosol] + hydrogenphosphate [cytosol]. Glycyl-L-glutamine transport via ABC system, encoded by (Bacillus_toyonensis_BAG1O_2__.RAST.CDS.5253 or Bacillus_toyonensis_BAG1O_2__.RAST.CDS.5292 or Bacillus_toyonensis_BAG1O_2__.RAST.CDS.4645 or Bacillus_toyonensis_BAG1O_2__.RAST.CDS.4391) or (Bacillus_toyonensis_BAG1O_2__.RAST.CDS.4393 or Bacillus_toyonensis_BAG1O_2__.RAST.CDS.4734 or Bacillus_toyonensis_BAG1O_2__.RAST.CDS.5294 or Bacillus_toyonensis_BAG1O_2__.RAST.CDS.4647 or Bacillus_toyonensis_BAG1O_2__.RAST.CDS.3377 or Bacillus_toyonensis_BAG1O_2__.RAST.CDS.3261 or Bacillus_toyonensis_BAG1O_2__.RAST.CDS.5255) or (Bacillus_toyonensis_BAG1O_2__.RAST.CDS.5254 or Bacillus_toyonensis_BAG1O_2__.RAST.CDS.4392 or Bacillus_toyonensis_BAG1O_2__.RAST.CDS.5293 or Bacillus_toyonensis_BAG1O_2__.RAST.CDS.4646) or (Bacillus_toyonensis_BAG1O_2__.RAST.CDS.4395 or Bacillus_toyonensis_BAG1O_2__.RAST.CDS.3768 or Bacillus_toyonensis_BAG1O_2__.RAST.CDS.5287 or Bacillus_toyonensis_BAG1O_2__.RAST.CDS.2734 or Bacillus_toyonensis_BAG1O_2__.RAST.CDS.2052 or Bacillus_toyonensis_BAG1O_2__.RAST.CDS.4389 or Bacillus_toyonensis_BAG1O_2__.RAST.CDS.5291 or Bacillus_toyonensis_BAG1O_2__.RAST.CDS.4692 or Bacillus_toyonensis_BAG1O_2__.RAST.CDS.4649 or Bacillus_toyonensis_BAG1O_2__.RAST.CDS.2771 or Bacillus_toyonensis_BAG1O_2__.RAST.CDS.5286 or Bacillus_toyonensis_BAG1O_2__.RAST.CDS.1905 or Bacillus_toyonensis_BAG1O_2__.RAST.CDS.2054 or Bacillus_toyonensis_BAG1O_2__.RAST.CDS.2053 or Bacillus_toyonensis_BAG1O_2__.RAST.CDS.5257 or Bacillus_toyonensis_BAG1O_2__.RAST.CDS.3582).
- ATP [cytosol] + Glycyl-L-glutamate [extracellular space] + Water [cytosol] => ADP [cytosol] + Glycyl-L-glutamate [cytosol] + proton [cytosol] + hydrogenphosphate [cytosol]. Glycyl-L-glutamate transport via ABC system, encoded by (Bacillus_toyonensis_BAG1O_2__.RAST.CDS.5253 or Bacillus_toyonensis_BAG1O_2__.RAST.CDS.5292 or Bacillus_toyonensis_BAG1O_2__.RAST.CDS.4391 or Bacillus_toyonensis_BAG1O_2__.RAST.CDS.4645) or (Bacillus_toyonensis_BAG1O_2__.RAST.CDS.4393 or Bacillus_toyonensis_BAG1O_2__.RAST.CDS.4734 or Bacillus_toyonensis_BAG1O_2__.RAST.CDS.4647 or Bacillus_toyonensis_BAG1O_2__.RAST.CDS.3377 or Bacillus_toyonensis_BAG1O_2__.RAST.CDS.5294 or Bacillus_toyonensis_BAG1O_2__.RAST.CDS.5255 or Bacillus_toyonensis_BAG1O_2__.RAST.CDS.3261) or (Bacillus_toyonensis_BAG1O_2__.RAST.CDS.4392 or Bacillus_toyonensis_BAG1O_2__.RAST.CDS.5293 or Bacillus_toyonensis_BAG1O_2__.RAST.CDS.4646 or Bacillus_toyonensis_BAG1O_2__.RAST.CDS.5254) or (Bacillus_toyonensis_BAG1O_2__.RAST.CDS.5291 or Bacillus_toyonensis_BAG1O_2__.RAST.CDS.4389 or Bacillus_toyonensis_BAG1O_2__.RAST.CDS.2052 or Bacillus_toyonensis_BAG1O_2__.RAST.CDS.2734 or Bacillus_toyonensis_BAG1O_2__.RAST.CDS.5287 or Bacillus_toyonensis_BAG1O_2__.RAST.CDS.4395 or Bacillus_toyonensis_BAG1O_2__.RAST.CDS.3768 or Bacillus_toyonensis_BAG1O_2__.RAST.CDS.2771 or Bacillus_toyonensis_BAG1O_2__.RAST.CDS.4649 or Bacillus_toyonensis_BAG1O_2__.RAST.CDS.4692 or Bacillus_toyonensis_BAG1O_2__.RAST.CDS.1905 or Bacillus_toyonensis_BAG1O_2__.RAST.CDS.5286 or Bacillus_toyonensis_BAG1O_2__.RAST.CDS.5257 or Bacillus_toyonensis_BAG1O_2__.RAST.CDS.3582 or Bacillus_toyonensis_BAG1O_2__.RAST.CDS.2053 or Bacillus_toyonensis_BAG1O_2__.RAST.CDS.2054).
- Glycylleucine [extracellular space] + proton [extracellular space] => Glycylleucine [cytosol] + proton [cytosol]. Transport of Glycylleucine by the Apical Pept1 Amino Acid Transporters, encoded by (Bacillus_toyonensis_BAG1O_2__.RAST.CDS.4391 or Bacillus_toyonensis_BAG1O_2__.RAST.CDS.4645 or Bacillus_toyonensis_BAG1O_2__.RAST.CDS.5292 or Bacillus_toyonensis_BAG1O_2__.RAST.CDS.5253) or (Bacillus_toyonensis_BAG1O_2__.RAST.CDS.4393 or Bacillus_toyonensis_BAG1O_2__.RAST.CDS.4734 or Bacillus_toyonensis_BAG1O_2__.RAST.CDS.3377 or Bacillus_toyonensis_BAG1O_2__.RAST.CDS.4647 or Bacillus_toyonensis_BAG1O_2__.RAST.CDS.5294 or Bacillus_toyonensis_BAG1O_2__.RAST.CDS.5255 or Bacillus_toyonensis_BAG1O_2__.RAST.CDS.3261) or (Bacillus_toyonensis_BAG1O_2__.RAST.CDS.5293 or Bacillus_toyonensis_BAG1O_2__.RAST.CDS.4392 or Bacillus_toyonensis_BAG1O_2__.RAST.CDS.4646 or Bacillus_toyonensis_BAG1O_2__.RAST.CDS.5254) or (Bacillus_toyonensis_BAG1O_2__.RAST.CDS.3582 or Bacillus_toyonensis_BAG1O_2__.RAST.CDS.5257 or Bacillus_toyonensis_BAG1O_2__.RAST.CDS.2053 or Bacillus_toyonensis_BAG1O_2__.RAST.CDS.2054 or Bacillus_toyonensis_BAG1O_2__.RAST.CDS.1905 or Bacillus_toyonensis_BAG1O_2__.RAST.CDS.5286 or Bacillus_toyonensis_BAG1O_2__.RAST.CDS.4649 or Bacillus_toyonensis_BAG1O_2__.RAST.CDS.2771 or Bacillus_toyonensis_BAG1O_2__.RAST.CDS.4692 or Bacillus_toyonensis_BAG1O_2__.RAST.CDS.5291 or Bacillus_toyonensis_BAG1O_2__.RAST.CDS.2052 or Bacillus_toyonensis_BAG1O_2__.RAST.CDS.4389 or Bacillus_toyonensis_BAG1O_2__.RAST.CDS.2734 or Bacillus_toyonensis_BAG1O_2__.RAST.CDS.3768 or Bacillus_toyonensis_BAG1O_2__.RAST.CDS.4395 or Bacillus_toyonensis_BAG1O_2__.RAST.CDS.5287).
- ATP [cytosol] + Glycyl-L-methionine [extracellular space] + Water [cytosol] => ADP [cytosol] + Glycyl-L-methionine [cytosol] + proton [cytosol] + hydrogenphosphate [cytosol]. Glycyl-L-methionine transport via ABC system, encoded by (Bacillus_toyonensis_BAG1O_2__.RAST.CDS.4391 or Bacillus_toyonensis_BAG1O_2__.RAST.CDS.4645 or Bacillus_toyonensis_BAG1O_2__.RAST.CDS.5253 or Bacillus_toyonensis_BAG1O_2__.RAST.CDS.5292) or (Bacillus_toyonensis_BAG1O_2__.RAST.CDS.4734 or Bacillus_toyonensis_BAG1O_2__.RAST.CDS.4393 or Bacillus_toyonensis_BAG1O_2__.RAST.CDS.5255 or Bacillus_toyonensis_BAG1O_2__.RAST.CDS.3261 or Bacillus_toyonensis_BAG1O_2__.RAST.CDS.3377 or Bacillus_toyonensis_BAG1O_2__.RAST.CDS.4647 or Bacillus_toyonensis_BAG1O_2__.RAST.CDS.5294) or (Bacillus_toyonensis_BAG1O_2__.RAST.CDS.4392 or Bacillus_toyonensis_BAG1O_2__.RAST.CDS.5293 or Bacillus_toyonensis_BAG1O_2__.RAST.CDS.4646 or Bacillus_toyonensis_BAG1O_2__.RAST.CDS.5254) or (Bacillus_toyonensis_BAG1O_2__.RAST.CDS.2771 or Bacillus_toyonensis_BAG1O_2__.RAST.CDS.4649 or Bacillus_toyonensis_BAG1O_2__.RAST.CDS.4692 or Bacillus_toyonensis_BAG1O_2__.RAST.CDS.5291 or Bacillus_toyonensis_BAG1O_2__.RAST.CDS.4389 or Bacillus_toyonensis_BAG1O_2__.RAST.CDS.2052 or Bacillus_toyonensis_BAG1O_2__.RAST.CDS.2734 or Bacillus_toyonensis_BAG1O_2__.RAST.CDS.5287 or Bacillus_toyonensis_BAG1O_2__.RAST.CDS.3768 or Bacillus_toyonensis_BAG1O_2__.RAST.CDS.4395 or Bacillus_toyonensis_BAG1O_2__.RAST.CDS.5257 or Bacillus_toyonensis_BAG1O_2__.RAST.CDS.3582 or Bacillus_toyonensis_BAG1O_2__.RAST.CDS.2053 or Bacillus_toyonensis_BAG1O_2__.RAST.CDS.2054 or Bacillus_toyonensis_BAG1O_2__.RAST.CDS.1905 or Bacillus_toyonensis_BAG1O_2__.RAST.CDS.5286).
- ATP [cytosol] + Glycylphenylalanine [extracellular space] + Water [cytosol] => ADP [cytosol] + Glycylphenylalanine [cytosol] + proton [cytosol] + hydrogenphosphate [cytosol]. Glycyl-L-phenylalanine transport via ABC system, encoded by (Bacillus_toyonensis_BAG1O_2__.RAST.CDS.5292 or Bacillus_toyonensis_BAG1O_2__.RAST.CDS.5253 or Bacillus_toyonensis_BAG1O_2__.RAST.CDS.4645 or Bacillus_toyonensis_BAG1O_2__.RAST.CDS.4391) or (Bacillus_toyonensis_BAG1O_2__.RAST.CDS.3261 or Bacillus_toyonensis_BAG1O_2__.RAST.CDS.5255 or Bacillus_toyonensis_BAG1O_2__.RAST.CDS.5294 or Bacillus_toyonensis_BAG1O_2__.RAST.CDS.3377 or Bacillus_toyonensis_BAG1O_2__.RAST.CDS.4647 or Bacillus_toyonensis_BAG1O_2__.RAST.CDS.4734 or Bacillus_toyonensis_BAG1O_2__.RAST.CDS.4393) or (Bacillus_toyonensis_BAG1O_2__.RAST.CDS.4392 or Bacillus_toyonensis_BAG1O_2__.RAST.CDS.5293 or Bacillus_toyonensis_BAG1O_2__.RAST.CDS.4646 or Bacillus_toyonensis_BAG1O_2__.RAST.CDS.5254) or (Bacillus_toyonensis_BAG1O_2__.RAST.CDS.5287 or Bacillus_toyonensis_BAG1O_2__.RAST.CDS.4395 or Bacillus_toyonensis_BAG1O_2__.RAST.CDS.3768 or Bacillus_toyonensis_BAG1O_2__.RAST.CDS.2734 or Bacillus_toyonensis_BAG1O_2__.RAST.CDS.4389 or Bacillus_toyonensis_BAG1O_2__.RAST.CDS.2052 or Bacillus_toyonensis_BAG1O_2__.RAST.CDS.5291 or Bacillus_toyonensis_BAG1O_2__.RAST.CDS.4692 or Bacillus_toyonensis_BAG1O_2__.RAST.CDS.2771 or Bacillus_toyonensis_BAG1O_2__.RAST.CDS.4649 or Bacillus_toyonensis_BAG1O_2__.RAST.CDS.5286 or Bacillus_toyonensis_BAG1O_2__.RAST.CDS.1905 or Bacillus_toyonensis_BAG1O_2__.RAST.CDS.2054 or Bacillus_toyonensis_BAG1O_2__.RAST.CDS.2053 or Bacillus_toyonensis_BAG1O_2__.RAST.CDS.3582 or Bacillus_toyonensis_BAG1O_2__.RAST.CDS.5257).
- ATP [cytosol] + Glycylproline [extracellular space] + Water [cytosol] => ADP [cytosol] + Glycylproline [cytosol] + proton [cytosol] + hydrogenphosphate [cytosol]. Glycyl-L-proline transport via ABC system, encoded by (Bacillus_toyonensis_BAG1O_2__.RAST.CDS.5292 or Bacillus_toyonensis_BAG1O_2__.RAST.CDS.5253 or Bacillus_toyonensis_BAG1O_2__.RAST.CDS.4645 or Bacillus_toyonensis_BAG1O_2__.RAST.CDS.4391) or (Bacillus_toyonensis_BAG1O_2__.RAST.CDS.5255 or Bacillus_toyonensis_BAG1O_2__.RAST.CDS.3261 or Bacillus_toyonensis_BAG1O_2__.RAST.CDS.3377 or Bacillus_toyonensis_BAG1O_2__.RAST.CDS.4647 or Bacillus_toyonensis_BAG1O_2__.RAST.CDS.5294 or Bacillus_toyonensis_BAG1O_2__.RAST.CDS.4734 or Bacillus_toyonensis_BAG1O_2__.RAST.CDS.4393) or (Bacillus_toyonensis_BAG1O_2__.RAST.CDS.4646 or Bacillus_toyonensis_BAG1O_2__.RAST.CDS.4392 or Bacillus_toyonensis_BAG1O_2__.RAST.CDS.5293 or Bacillus_toyonensis_BAG1O_2__.RAST.CDS.5254) or (Bacillus_toyonensis_BAG1O_2__.RAST.CDS.3582 or Bacillus_toyonensis_BAG1O_2__.RAST.CDS.5257 or Bacillus_toyonensis_BAG1O_2__.RAST.CDS.2053 or Bacillus_toyonensis_BAG1O_2__.RAST.CDS.2054 or Bacillus_toyonensis_BAG1O_2__.RAST.CDS.1905 or Bacillus_toyonensis_BAG1O_2__.RAST.CDS.5286 or Bacillus_toyonensis_BAG1O_2__.RAST.CDS.4649 or Bacillus_toyonensis_BAG1O_2__.RAST.CDS.2771 or Bacillus_toyonensis_BAG1O_2__.RAST.CDS.4692 or Bacillus_toyonensis_BAG1O_2__.RAST.CDS.5291 or Bacillus_toyonensis_BAG1O_2__.RAST.CDS.2052 or Bacillus_toyonensis_BAG1O_2__.RAST.CDS.4389 or Bacillus_toyonensis_BAG1O_2__.RAST.CDS.2734 or Bacillus_toyonensis_BAG1O_2__.RAST.CDS.4395 or Bacillus_toyonensis_BAG1O_2__.RAST.CDS.3768 or Bacillus_toyonensis_BAG1O_2__.RAST.CDS.5287).
- ATP [cytosol] + Glycyl-L-tyrosine [extracellular space] + Water [cytosol] => ADP [cytosol] + Glycyl-L-tyrosine [cytosol] + proton [cytosol] + hydrogenphosphate [cytosol]. Glycyl-L-tyrosine transport via ABC system, encoded by (Bacillus_toyonensis_BAG1O_2__.RAST.CDS.4391 or Bacillus_toyonensis_BAG1O_2__.RAST.CDS.4645 or Bacillus_toyonensis_BAG1O_2__.RAST.CDS.5292 or Bacillus_toyonensis_BAG1O_2__.RAST.CDS.5253) or (Bacillus_toyonensis_BAG1O_2__.RAST.CDS.5255 or Bacillus_toyonensis_BAG1O_2__.RAST.CDS.3261 or Bacillus_toyonensis_BAG1O_2__.RAST.CDS.4647 or Bacillus_toyonensis_BAG1O_2__.RAST.CDS.3377 or Bacillus_toyonensis_BAG1O_2__.RAST.CDS.5294 or Bacillus_toyonensis_BAG1O_2__.RAST.CDS.4734 or Bacillus_toyonensis_BAG1O_2__.RAST.CDS.4393) or (Bacillus_toyonensis_BAG1O_2__.RAST.CDS.4392 or Bacillus_toyonensis_BAG1O_2__.RAST.CDS.5293 or Bacillus_toyonensis_BAG1O_2__.RAST.CDS.4646 or Bacillus_toyonensis_BAG1O_2__.RAST.CDS.5254) or (Bacillus_toyonensis_BAG1O_2__.RAST.CDS.2054 or Bacillus_toyonensis_BAG1O_2__.RAST.CDS.5257 or Bacillus_toyonensis_BAG1O_2__.RAST.CDS.3582 or Bacillus_toyonensis_BAG1O_2__.RAST.CDS.2053 or Bacillus_toyonensis_BAG1O_2__.RAST.CDS.5286 or Bacillus_toyonensis_BAG1O_2__.RAST.CDS.1905 or Bacillus_toyonensis_BAG1O_2__.RAST.CDS.2771 or Bacillus_toyonensis_BAG1O_2__.RAST.CDS.4649 or Bacillus_toyonensis_BAG1O_2__.RAST.CDS.4692 or Bacillus_toyonensis_BAG1O_2__.RAST.CDS.2734 or Bacillus_toyonensis_BAG1O_2__.RAST.CDS.5287 or Bacillus_toyonensis_BAG1O_2__.RAST.CDS.4395 or Bacillus_toyonensis_BAG1O_2__.RAST.CDS.3768 or Bacillus_toyonensis_BAG1O_2__.RAST.CDS.5291 or Bacillus_toyonensis_BAG1O_2__.RAST.CDS.4389 or Bacillus_toyonensis_BAG1O_2__.RAST.CDS.2052).
- Glycine [extracellular space] + proton [extracellular space] <=> Glycine [cytosol] + proton [cytosol]. Glycine Reversible Transport via Proton Symport, encoded by 1053168.3.4794_7.peg.
- Water [extracellular space] <=> Water [cytosol]. H2O Transport via Diffusion, no gene assigned.
- ATP [cytosol] + Water [cytosol] + Protoheme [extracellular space] => ADP [cytosol] + proton [cytosol] + Protoheme [cytosol] + hydrogenphosphate [cytosol]. Heme transport via ABC system (EC 3.6.3.41), no gene assigned.
- ATP [cytosol] + Water [cytosol] + hexanesulfonate [extracellular space] => ADP [cytosol] + proton [cytosol] + hexanesulfonate [cytosol] + hydrogenphosphate [cytosol]. hexanesulfonate transport via ABC system, encoded by Bacillus_toyonensis_BAG1O_2__.RAST.CDS.2695 and Bacillus_toyonensis_BAG1O_2__.RAST.CDS.2697 and Bacillus_toyonensis_BAG1O_2__.RAST.CDS.2696.
- ATP [cytosol] + Water [cytosol] + Hg2+ [cytosol] => ADP [cytosol] + proton [cytosol] + Hg2+ [extracellular space] + hydrogenphosphate [cytosol]. Mercury (Hg+2) ABC transporter, encoded by Bacillus_toyonensis_BAG1O_2__.RAST.CDS.1882 or Bacillus_toyonensis_BAG1O_2__.RAST.CDS.2457 or Bacillus_toyonensis_BAG1O_2__.RAST.CDS.5064.
- 4-hydroxyphenylacetate [extracellular space] + proton [extracellular space] <=> 4-hydroxyphenylacetate [cytosol] + proton [cytosol]. hydroxyphenylacetate transport in via proton symporter, no gene assigned.
- Hypoxanthine [extracellular space] <=> Hypoxanthine [cytosol]. Hypoxanthine Transport, encoded by Bacillus_toyonensis_BAG1O_2__.RAST.CDS.4840 or Bacillus_toyonensis_BAG1O_2__.RAST.CDS.4782.
- ATP [cytosol] + Water [cytosol] + L-isoleucine [extracellular space] => ADP [cytosol] + proton [cytosol] + L-isoleucine [cytosol] + hydrogenphosphate [cytosol]. L-isoleucine transport via ABC system, encoded by 1053168.3.3641_26.peg or 1053168.3.3642_23.peg or 1053168.3.3643_24.peg or 1053168.3.3644_25.peg or 1053168.3.3645_22.peg.
- proton [extracellular space] + L-isoleucine [extracellular space] <=> proton [cytosol] + L-isoleucine [cytosol]. L-isoleucine reversible transport via proton symport, encoded by Bacillus_toyonensis_BAG1O_2__.RAST.CDS.4733 or Bacillus_toyonensis_BAG1O_2__.RAST.CDS.4125 or Bacillus_toyonensis_BAG1O_2__.RAST.CDS.4844 or Bacillus_toyonensis_BAG1O_2__.RAST.CDS.988 or Bacillus_toyonensis_BAG1O_2__.RAST.CDS.3561 or Bacillus_toyonensis_BAG1O_2__.RAST.CDS.3694.